One subsystem of Path2Models BMID000000141905, a genome-scale metabolic model of Halorhodospira halophila (strain DSM 244 / SL1): 19 reactions and 27 genes.
The model assigns no subsystems; reactions are grouped by the KEGG pathway of their KEGG reaction, so a group may be only a fragment of its pathway. Arrows are two-way because the pipeline did not curate directions.

- sedoheptulose 7-phosphate(2-) ⇌ D-glycero-beta-D-manno-heptose 7-phosphate in the intracellular. D-glycero-beta-D-manno-heptose-7-phosphate aldose-ketose-isomerase (EC 5.3.1.28), encoded by Hhal_2104.
- H(+) + D-glycero-beta-D-manno-heptose 1,7-bisphosphate + ADP ⇌ D-glycero-beta-D-manno-heptose 7-phosphate + ATP in the intracellular. ATP:D-glycero-beta-D-manno-heptose 7-phosphate 1-phosphotransferase (EC 2.7.1.167), encoded by Hhal_2261.
- D-glycero-beta-D-manno-heptose 1,7-bisphosphate + H2O ⇌ D-glycero-beta-D-manno-heptose 1-phosphate + phosphate in the intracellular. D-glycero-beta-D-manno-heptose 1,7-bisphosphate 7-phosphohydrolase (EC 3.1.3.82), encoded by Hhal_1222.
- H(+) + D-glycero-beta-D-manno-heptose 1-phosphate + ATP ⇌ diphosphate(3-) + ADP-D-glycero-D-manno-heptose(2-) in the intracellular. ATP:D-glycero-beta-D-manno-heptose 1-phosphate adenylyltransferase (EC 2.7.7.70), encoded by Hhal_2261 or MetaCyc_GI3I_2314_MONOMER.
- H(+) + diphosphate(3-) + CMP-3-deoxy-D-manno-octulosonate ⇌ CTP(3-) + 3-deoxy-D-manno-octulosonate in the intracellular. CTP:3-deoxy-D-manno-octulosonate cytidylyltransferase (EC 2.7.7.38), encoded by Hhal_1244 or MetaCyc_GI3I_1281_MONOMER.
- phosphate + 3-deoxy-D-manno-octulosonate ⇌ 8-phosphonato-3-deoxy-D-manno-oct-2-ulosonate(3-) + H2O in the intracellular. 3-Deoxy-D-manno-octulosonate-8-phosphate 8-phosphohydrolase (EC 3.1.3.45), encoded by Hhal_2122 or MetaCyc_GI3I_2173_MONOMER.
- D-arabinose 5-phosphate + H2O + phosphoenolpyruvate ⇌ 8-phosphonato-3-deoxy-D-manno-oct-2-ulosonate(3-) + phosphate in the intracellular. phosphoenolpyruvate:D-arabinose-5-phosphate C-(1-carboxyvinyl)transferase (phosphate-hydrolysing, 2-carboxy-2-oxoethyl-forming) (EC 2.5.1.55, 4.1.2.16), encoded by Hhal_1438 or MetaCyc_GI3I_1477_MONOMER.
- (KDO)2-(lauroyl)-lipid IVA + holo-[acyl-carrier protein] ⇌ a dodecanoyl-[acp] + (KDO)2-lipid IVA in the intracellular. R05146 (EC 2.3.1.-), encoded by Hhal_1097 or Hhal_2316 or Hhal_2343.
- H(+) + CMP + (KDO)2-lipid IVA ⇌ (KDO)-lipid IVA + CMP-3-deoxy-D-manno-octulosonate in the intracellular. CMP-3-deoxy-D-manno-oct-2-ulosonate:(KDO)-lipid IVA 3-deoxy-D-manno-oct-2-ulosonate transferase (EC 2.4.99.13), encoded by Hhal_2317 or MetaCyc_GI3I_2370_MONOMER.
- H(+) + (KDO)-lipid IVA + CMP ⇌ lipid IVA(4-) + CMP-3-deoxy-D-manno-octulosonate in the intracellular. CMP-3-deoxy-D-manno-oct-2-ulosonate:lipid IVA 3-deoxy-D-manno-oct-2-ulosonate transferase (EC 2.4.99.12), encoded by Hhal_2317 or MetaCyc_GI3I_2370_MONOMER.
- H(+) + lipid IVA(4-) + ADP ⇌ lipid A disaccharide + ATP in the intracellular. ATP:2,3,2',3'-tetrakis(3-hydroxytetradecanoyl)-D-glucosaminyl-beta-D-1,6-glucosaminyl-alpha-phosphate 4-O'-phosphotransferase (EC 2.7.1.130), encoded by Hhal_1245 or MetaCyc_GI3I_1282_MONOMER.
- H(+) + lipid A disaccharide + UDP ⇌ UDP-2,3-bis(3-hydroxytetradecanoyl)-D-glucosamine(2-) + lipid X(2-) in the intracellular. UDP-2,3-bis(3-hydroxytetradecanoyl)glucosamine:2,3-bis-(3-hydroxytetradecanoyl)-alpha-D-glucosaminyl-1-phosphate 2,3-bis(3-hydroxytetradecanoyl)-glucosaminyltransferase (EC 2.4.1.182), encoded by Hhal_1455 or MetaCyc_GI3I_1494_MONOMER.
- 2 H(+) + lipid X(2-) + UMP(2-) ⇌ UDP-2,3-bis(3-hydroxytetradecanoyl)-D-glucosamine(2-) + H2O in the intracellular. UDP-2,3-bis[(3R)-3-hydroxymyristoyl]-alpha-D-glucosamine 2,3-bis[(3R)-3-hydroxymyristoyl]-beta-D-glucosaminyl 1-phosphate phosphohydrolase (EC 3.6.1.54), encoded by Hhal_0109 or MetaCyc_GI3I_112_MONOMER.
- UDP-2,3-bis(3-hydroxytetradecanoyl)-D-glucosamine(2-) + holo-[acyl-carrier protein] ⇌ (3R)-3-Hydroxytetradecanoyl-[acyl-carrier protein] + UDP-3-O-[(3R)-3-hydroxytetradecanoyl]-D-glucosamine(1-) in the intracellular. (3R)-3-hydroxymyristoyl-[acyl-carrier protein]:UDP-3-O-[(3R)-3-hydroxymyristoyl]-alpha-D-glucosamine N-acetyltransferase (EC 2.3.1.191), encoded by Hhal_0088.
- UDP-3-O-[(3R)-3-hydroxytetradecanoyl]-N-acetyl-alpha-D-glucosamine + holo-[acyl-carrier protein] ⇌ (3R)-3-Hydroxytetradecanoyl-[acyl-carrier protein] + UDP-N-acetyl-alpha-D-glucosamine(2-) in the intracellular. (R)-3-Hydroxytetradecanoly-[acyl-carrier-protein]:UDP-N-acetyl-glucosamine 3-O-(3-hydroxytetradecanoyl)transferase (EC 2.3.1.129), encoded by Hhal_1456.
- H2O + UDP-3-O-[(3R)-3-hydroxytetradecanoyl]-N-acetyl-alpha-D-glucosamine ⇌ UDP-3-O-[(3R)-3-hydroxytetradecanoyl]-D-glucosamine(1-) + acetate in the intracellular. UDP-3-O-[(3R)-3-hydroxymyristoyl]-N-acetylglucosamine amidohydrolase (EC 3.5.1.108), encoded by Hhal_2084 or MetaCyc_GI3I_2134_MONOMER.
- H(+) + 4-phospho-(KDO)-lipid IVA + ADP ⇌ (KDO)-lipid IVA + ATP in the intracellular. ATP:(KDO)-lipid IVA 3-deoxy-alpha-D-manno-oct-2-ulopyranose 4-phosphotransferase (EC 2.7.1.166), encoded by Hhal_2259 or MetaCyc_GI3I_2312_MONOMER.
- H2O + D-glycero-alpha-D-manno-heptose 1,7-bisphosphate ⇌ D-glycero-alpha-D-manno-heptose 1-phosphate + phosphate in the intracellular. D-glycero-alpha-D-manno-heptose 1,7-bisphosphate 7-phosphohydrolase (EC 3.1.3.83), encoded by Hhal_1222.
- sedoheptulose 7-phosphate(2-) ⇌ D-glycero-alpha-D-manno-heptose 7-phosphate in the intracellular. D-glycero-alpha-D-manno-heptose 7-phosphate aldose-ketose-isomerase (EC 5.3.1.28), encoded by Hhal_2104.

Subsystem: Lipopolysaccharide biosynthesis